# Secondary Metabolites: Trehalose Biosynthesis and Metabolism (SMP0458064)

Organism: Pseudomonas fluorescens Pf0-1
Category: Metabolite Pathway / Metabolic
Propagated by homology from SMP0000984

## Summary
Threhalose biosynthesis begins with an Alpha-D-glucose-1-phosphate interacting with an ATP through a glucose-1-phosphate adenylyltransferase resulting in the release of a pyrophosphate and an ADP-glucose. The latter compound interacts in a reversible reaction with an amylose through a glycogen synthase resulting in the release of an ADP and an amylose. Amylose then interacts in a reversible reaction with 1,4-α-glucan branching enzyme resulting in a glycogen Glycogen can also be produced by a reversible reaction with Amylose through a maltodextrin phosphorylase, releasing a phosphate and a glycogen. Glycogen is then transformed into trehalose through a glycogen debranching enzyme. Alpha Alpha Trehalose can be degraded by reacting with with a water molecule through a cytoplasmic trehalase resulting in the release of a Beta-D-glucose and an Alpha-D-glucose.phosphorylated resulting in a Beta-D-glucose 6-phosphate. This compound is phosphorylated and can then join glycolysis Alpha Alpha Trehalose can be degraded in the periplasmic space by reacting with with a water molecule through a periplasmic trehalase resulting in the release of a Beta-D-glucose and an Alpha-D-glucose. The beta-D-glucose can be transported into the cytosol through a PTS permease where it is phosphorylated resulting in a Beta-D-glucose 6-phosphate. This compound can then join glycolysis